Reactions with no subsystem in Streptococcus sanguinis SK72
Subsystem of AGORA2 Streptococcus sanguinis SK72, a genome-scale metabolic model of Streptococcus sanguinis SK72, version 2.01. It holds 12 reactions and 12 genes.

1. ATP synthase (four protons for one ATP) (ATPS4), EC 3.6.3.14
   ADP [cytosol] + 4 H+ [extracellular space] + phosphate [cytosol] → ATP [cytosol] + H2O [cytosol] + 3 H+ [cytosol]
   Genes: unknown genes and HMPREF9381_RS08300 and unknown gene and HMPREF9381_RS08310 and unknown gene and HMPREF9381_RS08315 and HMPREF9381_RS08295 and HMPREF9381_RS08305

2. cytochrome oxidase bd (ubiquinol-8: 2 protons) (CYTBD), EC 1.10.3.14
   2 H+ [cytosol] + 0.5 O2 [cytosol] + Ubiquinol-8 [cytosol] → H2O [cytosol] + 2 H+ [extracellular space] + Ubiquinone-8 [cytosol]
   Genes: unknown genes and HMPREF9381_RS07645 and unknown genes and HMPREF9381_RS07650

3. Fe2 NAD oxidoreductase (FE2DH)
   2 Fe2+ + H+ + NAD+ ⇌ 2 Fe3+ + NADH  (cytosol)
   Genes: HMPREF9381_RS08955

4. bio1
   0.0079397 10-Formyltetrahydrofolate + 0.0079397 2-Demethylmenaquinone 8 + 0.0079397 5-Methyltetrahydrofolate + 0.0079397 acyl carrier protein + 0.0018061 Peptidoglycan polymer (n subunits) + 0.0079397 Adenosylcobalamin + 0.0018061 Anteisoheptadecanoyllipoteichoic acid (n=24), linked, unsubstituted + 0.0018061 Anteisoheptadecanoyllipoteichoic acid (n=24), linked, N-acetyl-D-glucosamine + 0.0018061 Anteisoheptadecanoyllipoteichoic acid (n=24), linked, D-alanine substituted + 0.0018061 Anteisoheptadecanoyllipoteichoic acid (n=24), linked, glucose substituted + 0.26756 L-alanine + 0.0079397 S-Adenosyl-L-methionine + 0.1934 L-arginine + 0.14833 L-asparagine + 0.14833 L-aspartate + 41.2914 ATP + 0.0079397 calcium(2+) + 0.0079397 Chloride + 0.0085871 cardiolipin (tetraoctadecanoyl, n-C18:0) + 0.0085871 cardiolipin (14-methyl-hexadecanoyl, anteiso-C17) + 0.0085871 cardiolipin (15-methyl-hexadecanoyl, iso-C17) + 0.0079397 CoA + 0.0079397 Co2+ + 0.026124 CTP + 0.0079397 Cu2+ + 0.056954 L-cysteine + 0.015158 dATP + 0.011718 dCTP + 0.011718 dGTP + DNA replication + 0.015158 dTTP + 0.0079397 FAD + 0.0079397 Fe2+ + 0.0079397 Fe3+ + 0.261 L-glutamine + 0.261 L-glutamate + 0.40933 Glycine + 0.0018061 glycerol teichoic acid (n=45), linked, unsubstituted + 0.0018061 glycerol teichoic acid (n=45), linked, D-ala substituted + 0.0018061 glycerol teichoic acid (n=45), linked, glucose substituted + 0.0079397 Reduced glutathione + 0.042403 GTP + 41.257 H+ + 0.081948 L-histidine + 0.0018061 Isoheptadecanoyllipoteichoic acid (n=24), linked, unsubstituted + 0.0018061 Isoheptadecanoyllipoteichoic acid (n=24), linked, N-acetyl-D-glucosamine + 0.0018061 Isoheptadecanoyllipoteichoic acid (n=24), linked, D-alanine substituted + 0.0018061 Isoheptadecanoyllipoteichoic acid (n=24), linked, glucose substituted + 0.27043 L-isoleucine + 0.0079397 potassium + 0.34746 L-leucine + 0.3237 L-lysine + 0.1135 L-methionine + 0.0079397 magnesium + 0.0079397 Mn2+ + 0.0079397 Menaquinone 8 + 0.0079397 NAD+ + 0.0079397 NADP+ + 0.0085871 phosphatidylethanolamine (dioctadecanoyl, n-C18:0) + 0.0085871 Phosphatidylethanolamine (14-methyl-hexadecanoyl, anteiso-C17) + 0.0085871 Phosphatidylethanolamine (15-methyl-hexadecanoyl, iso-C17) + 0.0085871 Phosphatidylglycerol (dioctadecanoyl, n-C18:0) + 0.0085871 Phosphatidylglycerol (14-methyl-hexadecanoyl, anteiso-C17) + 0.0085871 Phosphatidylglycerol (15-methyl-hexadecanoyl, iso-C17) + 0.17619 L-phenylalanine + 0.0079397 Protoheme + 0.16103 L-proline + Protein biosynthesis + 0.0079397 Putrescine + 0.0079397 Pyridoxal 5-phosphate + 0.0079397 Ubiquinone-8 + 0.0079397 Riboflavin + RNA transcription + 0.21675 L-serine + 0.0079397 Siroheme + 0.0079397 sulfate + 0.0079397 Spermidine + 0.0018061 Stearoyllipoteichoic acid (n=24), linked, unsubstituted + 0.0018061 Stearoyllipoteichoic acid (n=24), linked, N-acetyl-D-glucosamine + 0.0018061 Stearoyllipoteichoic acid (n=24), linked, D-alanine substituted + 0.0018061 Stearoyllipoteichoic acid (n=24), linked, glucose substituted + 0.0018061 minor teichoic acid (acetylgalactosamine glucose phosphate, n=30) + 0.0079397 5,6,7,8-Tetrahydrofolate + 0.0079397 Thiamine diphosphate + 0.18684 L-threonine + 0.054496 L-tryptophan + 0.11104 L-tyrosine + 0.0018061 Undecaprenyl diphosphate + 0.028225 UTP + 0.30772 L-valine + 0.0079397 Zinc → 0.0072242 Peptidoglycan polymer (n-1 subunits) + 41.257 ADP + 0.0079397 apoprotein + Produced biomass + 0.0079397 Cobinamide + 0.0079397 5,6-Dimethylbenzimidazole + 45.354 H2O + 41.2491 phosphate + 0.1849 Diphosphate  (cytosol)

5. flavin reductase (NAD) (FLVRx), EC 1.5.1.36, 1.5.1.41
   H+ + NADH + Riboflavin → NAD+ + Reduced riboflavin  (cytosol)
   Genes: HMPREF9381_RS08825

6. ferredoxin oxidoreductase (FRDOr), EC 1.18.1.2
   Reduced ferredoxin + NADP+ ⇌ Oxidized ferredoxin + H+ + NADPH  (cytosol)
   Genes: WP_002904171.1

7. NADH dehydrogenase (menaquinone-8 & 0 protons) (NADH10), EC 1.6.5.3
   H+ + Menaquinone 8 + NADH → Menaquinol 8 + NAD+  (cytosol)
   Genes: WP_002904037.1

8. NADH dehydrogenase (ubiquinone-8 ) (NADH5), EC 1.6.5.3
   H+ + NADH + Ubiquinone-8 → NAD+ + Ubiquinol-8  (cytosol)
   Genes: WP_002904037.1

9. NADH dehydrogenase (ubiquinone-8 & 3.5 protons) (NADH6), EC 1.6.5.3
   4.5 H+ [cytosol] + NADH [cytosol] + Ubiquinone-8 [cytosol] → 3.5 H+ [extracellular space] + NAD+ [cytosol] + Ubiquinol-8 [cytosol]
   Genes: WP_002904468.1

10. NADH dehydrogenase (menaquinone-8 & 2 protons) (NADH7), EC 1.6.5.3
   3 H+ [cytosol] + Menaquinone 8 [cytosol] + NADH [cytosol] → 2 H+ [extracellular space] + Menaquinol 8 [cytosol] + NAD+ [cytosol]
   Genes: WP_002904468.1

11. NADH dehydrogenase (demethylmenaquinone-8 & 2.8 protons) (NADH8), EC 1.6.5.3
   2-Demethylmenaquinone 8 [cytosol] + 3.8 H+ [cytosol] + NADH [cytosol] → 2-Demethylmenaquinol 8 [cytosol] + 2.8 H+ [extracellular space] + NAD+ [cytosol]
   Genes: WP_002904468.1

12. NADH dehydrogenase (demethylmenaquinone-8 & 0 protons) (NADH9), EC 1.6.5.3
   2-Demethylmenaquinone 8 + H+ + NADH → 2-Demethylmenaquinol 8 + NAD+  (cytosol)
   Genes: WP_002904037.1